NT5052 (franciscozorrilla/melanie_screen_GEMs): Glycolysis / Gluconeogenesis
Organism: an organism or community that the file does not name
19 reactions and 31 genes.
The model file names no subsystems; reactions are grouped by the subsystem or pathway that their identifiers have in BiGG, VMH, KEGG or MetaCyc, so a group may be only a fragment of its pathway.

1. Alcohol dehydrogenase (ethanol, NADP), EC 1.1.1.1, 1.1.1.184, 1.1.1.2
   Ethanol + NADP+ ⇌ Acetaldehyde + H+ + NADPH  (cytosol)
   Genes: NZ_JADNLF010000006_1_89

2. Enolase, EC 4.2.1.11
   D-Glycerate 2-phosphate ⇌ H2O + Phosphoenolpyruvate  (cytosol)
   Genes: NZ_JADNLF010000006_1_134

3. Pyruvate kinase, EC 2.7.1.40
   ADP + H+ + Phosphoenolpyruvate → ATP + Pyruvate  (cytosol)
   Genes: NZ_JADNLF010000001_1_231 or NZ_JADNLF010000005_1_185

4. Pyruvate dehydrogenase, EC 2.3.1.12
   CoA + NAD+ + Pyruvate → Acetyl-CoA + CO2 + NADH  (cytosol)
   Genes: NZ_JADNLF010000001_1_90 or NZ_JADNLF010000010_1_62 or NZ_JADNLF010000016_1_40 or (NZ_JADNLF010000001_1_90 and NZ_JADNLF010000016_1_42 and NZ_JADNLF010000016_1_43)

5. Glycine-cleavage complex, EC 1.8.1.4
   NAD+ + Dihydrolipolprotein → H+ + NADH + Lipoylprotein  (cytosol)
   Genes: NZ_JADNLF010000001_1_90 or NZ_JADNLF010000010_1_62 or NZ_JADNLF010000016_1_40

6. Phosphoglycerate mutase, EC 5.4.2.12
   D-Glycerate 2-phosphate ⇌ 3-Phospho-D-glycerate  (cytosol)
   Genes: NZ_JADNLF010000005_1_150 or NZ_JADNLF010000006_1_166 or NZ_JADNLF010000009_1_166 or NZ_JADNLF010000016_1_50

7. Phosphoglycerate kinase, EC 2.7.2.3
   3-Phospho-D-glycerate + ATP ⇌ 3-Phospho-D-glyceroyl phosphate + ADP  (cytosol)
   Genes: NZ_JADNLF010000008_1_28

8. Glyceraldehyde-3-phosphate dehydrogenase, EC 1.2.1.59
   Glyceraldehyde 3-phosphate + NAD+ + Phosphate ⇌ 3-Phospho-D-glyceroyl phosphate + H+ + NADH  (cytosol)
   Genes: NZ_JADNLF010000002_1_220

9. Fructose-bisphosphate aldolase, EC 4.1.2.13
   D-Fructose 1,6-bisphosphate ⇌ Dihydroxyacetone phosphate + Glyceraldehyde 3-phosphate  (cytosol)
   Genes: NZ_JADNLF010000006_1_144 or NZ_JADNLF010000013_1_8

10. Triose-phosphate isomerase, EC 5.3.1.1
   Dihydroxyacetone phosphate ⇌ Glyceraldehyde 3-phosphate  (cytosol)
   Genes: NZ_JADNLF010000002_1_99 or NZ_JADNLF010000008_1_28

11. Fructose-bisphosphatase, EC 3.1.3.11
   D-Fructose 1,6-bisphosphate + H2O → D-Fructose 6-phosphate + Phosphate  (cytosol)
   Genes: NZ_JADNLF010000004_1_22

12. Phosphofructokinase, EC 2.7.1.11
   ATP + D-Fructose 6-phosphate → ADP + D-Fructose 1,6-bisphosphate + H+  (cytosol)
   Genes: NZ_JADNLF010000005_1_187 or NZ_JADNLF010000010_1_37

13. Phosphofructokinase (ppi-dependent, EC 2.7.1.90
   D-Fructose 6-phosphate + Diphosphate → D-Fructose 1,6-bisphosphate + H+ + Phosphate  (cytosol)
   Genes: NZ_JADNLF010000004_1_176

14. Glucose-6-phosphate isomerase, EC 5.3.1.9
   D-Glucose 6-phosphate ⇌ D-Fructose 6-phosphate  (cytosol)
   Genes: NZ_JADNLF010000001_1_106 or NZ_JADNLF010000015_1_40

15. Glucose-6-phosphate phosphatase, EC 3.1.3.9
   D-Glucose 6-phosphate + H2O → D-Glucose + Phosphate  (cytosol)
   Genes: NZ_JADNLF010000006_1_196

16. Hexokinase (D-glucose:ATP), EC 2.7.1.2
   ATP + D-Glucose → ADP + D-Glucose 6-phosphate + H+  (cytosol)
   Genes: NZ_JADNLF010000002_1_70 or NZ_JADNLF010000014_1_21

17. Glycogen phosphorylase
   Glycogen + Phosphate → D-Glucose 1-phosphate  (cytosol)
   Genes: NZ_JADNLF010000002_1_229 or NZ_JADNLF010000009_1_169

18. Glucose-1-phosphate adenylyltransferase, EC 2.7.7.27
   ATP + D-Glucose 1-phosphate + H+ → ADPglucose + Diphosphate  (cytosol)

19. Glycogen synthase (ADPGlc), EC 2.4.1.21
   ADPglucose → ADP + Glycogen + H+  (cytosol)
   Genes: NZ_JADNLF010000002_1_247 or NZ_JADNLF010000004_1_50

Genes: NZ_JADNLF010000006_1_89, NZ_JADNLF010000006_1_134, NZ_JADNLF010000006_1_144, NZ_JADNLF010000013_1_8, NZ_JADNLF010000004_1_22, NZ_JADNLF010000006_1_196, NZ_JADNLF010000002_1_220, NZ_JADNLF010000001_1_90, NZ_JADNLF010000010_1_62, NZ_JADNLF010000016_1_40, NZ_JADNLF010000002_1_229, NZ_JADNLF010000009_1_169, NZ_JADNLF010000002_1_247, NZ_JADNLF010000004_1_50, NZ_JADNLF010000002_1_70, NZ_JADNLF010000014_1_21, NZ_JADNLF010000016_1_42, NZ_JADNLF010000016_1_43, NZ_JADNLF010000005_1_187, NZ_JADNLF010000010_1_37, NZ_JADNLF010000004_1_176, NZ_JADNLF010000001_1_106, NZ_JADNLF010000015_1_40, NZ_JADNLF010000008_1_28, NZ_JADNLF010000005_1_150, NZ_JADNLF010000006_1_166, NZ_JADNLF010000009_1_166, NZ_JADNLF010000016_1_50, NZ_JADNLF010000001_1_231, NZ_JADNLF010000005_1_185, NZ_JADNLF010000002_1_99